One subsystem of 21025 (SBRG/Pseudomonas_putida_GEMs), a genome-scale metabolic model of an organism or community that the file does not name: 2 reactions.
The model file names no subsystems; reactions are grouped by the subsystem or pathway that their identifiers have in BiGG, VMH, KEGG or MetaCyc, so a group may be only a fragment of its pathway.

Boundary reactions, cytosol, leaves the system: 5'-deoxyribose; S-Adenosyl-4-methylthio-2-oxobutanoate.

Subsystem: Intracellular demand